# Tyrosine metabolism - Mannheimia haemolytica M42548
KEGG pathway mhx00350
Organism: Mannheimia haemolytica M42548 (Prokaryotes > Bacteria > other Gammaproteobacteria > Mannheimia)
Derived from the reference map by orthology, which does not show that the pathway is active here.
Class: Metabolism > Amino acid metabolism

Reactions
  L-Tyrosine <=> 3-(4-Hydroxyphenyl)pyruvate. L-Tyrosine + 2-Oxoglutarate <=> 3-(4-Hydroxyphenyl)pyruvate + L-Glutamate (R00734, EC 2.6.1.1, 2.6.1.9). Catalysed by aspartate aminotransferase: aspC (MHH_c20090); histidinol-phosphate aminotransferase: hisC1 (MHH_c01290), hisC2 (MHH_c21920).
  4-Hydroxyphenylacetate => 3,4-Dihydroxyphenylacetate. 4-Hydroxyphenylacetate + Oxygen + NADH + H+ <=> 3,4-Dihydroxyphenylacetate + NAD+ + H2O (R02698, EC 1.14.14.9). Catalysed by flavin reductase (NADH): hpaC (MHH_c28120).
  Succinate semialdehyde => Succinate. Succinate semialdehyde + NAD+ + H2O <=> Succinate + NADH + H+ (R00713, EC 1.2.1.16). Catalysed by succinate-semialdehyde dehydrogenase / glutarate-semialdehyde dehydrogenase: gabD (MHH_c07780).
  Succinate semialdehyde => Succinate. Succinate semialdehyde + NADP+ + H2O <=> Succinate + NADPH + H+ (R00714, EC 1.2.1.16, 1.2.1.79). Catalysed by succinate-semialdehyde dehydrogenase / glutarate-semialdehyde dehydrogenase: gabD.
  3-Hydroxyphenylacetate => 3,4-Dihydroxyphenylacetate. 3-Hydroxyphenylacetate + Oxygen + NADH + H+ <=> 3,4-Dihydroxyphenylacetate + NAD+ + H2O (R03299, EC 1.14.14.9). Catalysed by flavin reductase (NADH): hpaC.
  3,4-Dihydroxyphenylethyleneglycol <=> 3,4-Dihydroxymandelaldehyde. 3,4-Dihydroxyphenylethyleneglycol + NAD+ <=> 3,4-Dihydroxymandelaldehyde + NADH + H+ (R04880, EC 1.1.1.1). Catalysed by acetaldehyde dehydrogenase / alcohol dehydrogenase: adhE (MHH_c26180).
